One subsystem of 568814.3 (emmamglass/Bacterial_Pathogens_GENRE_Database), a genome-scale metabolic model of Streptococcus suis BM407: 4 reactions and 5 genes.
The model file names no subsystems; reactions are grouped by the subsystem or pathway that their identifiers have in BiGG, VMH, KEGG or MetaCyc, so a group may be only a fragment of its pathway.
Gene identifiers with a prefix, such as ssb:SSUBM407_0746, appear to be sequence matches in KEGG and can belong to other species.

- NADP + Isocitrate -> NADPH + CO2 + 2-Oxoglutarate in the cytosol. Isocitrate Dehydrogenase (Nadp+) (EC 1.1.1.42), encoded by ssb:SSUBM407_0746.
- ATP + L-Glutamate + L-Cysteine -> gamma-Glutamylcysteine + ADP + Phosphate + H+ in the cytosol. Gamma-Glutamylcysteine Synthetase (EC 6.3.2.2), encoded by ssb:SSUBM407_1829.
- H2O2 + 2 GSH -> 2 H2O + Oxidized glutathione in the cytosol. GLUTATHIONE PEROXIDASE 6 (EC 1.11.1.9), encoded by ssb:SSUBM407_1221.
- NADPH + H+ + Oxidized glutathione <-> NADP + 2 GSH in the cytosol. Glutathione Reductase (Nadph) (EC 1.6.4.2, 1.8.1.7), encoded by ssb:SSUBM407_0451 or llm:llmg_2331.

Genes: ssb:SSUBM407_0746, ssb:SSUBM407_1221, ssb:SSUBM407_0451, llm:llmg_2331, ssb:SSUBM407_1829

Subsystem: Glutathione metabolism